De Novo Triacylglycerol Biosynthesis TG(18:3(6Z,9Z,12Z)/20:1(11Z)/20:3(8Z,11Z,14Z)) (SMP0033326, PW034228)

Organism: Homo sapiens
Category: Metabolic

Reactions:
1. NADH + Dihydroxyacetone phosphate + Hydrogen Ion => NAD + Glycerol 3-phosphate; catalysed by Glycerol-3-phosphate dehydrogenase [NAD(+)], cytoplasmic (GPD1)
2. gamma-Linolenoyl-CoA + Glycerol 3-phosphate => Coenzyme A + LPA(18:3(6Z,9Z,12Z)/0:0); catalysed by Glycerol-3-phosphate acyltransferase 1, mitochondrial (GPAM)
3. Gondoyl-CoA + LPA(18:3(6Z,9Z,12Z)/0:0) => Coenzyme A + PA(18:3(6Z,9Z,12Z)/20:1(11Z)); catalysed by 1-acyl-sn-glycerol-3-phosphate acyltransferase alpha (AGPAT1)
4. Water + PA(18:3(6Z,9Z,12Z)/20:1(11Z)) => DG(18:3(6Z,9Z,12Z)/20:1(11Z)/0:0) + Phosphate; catalysed by Phosphatidate phosphatase LPIN1 (LPIN1)
5. DG(18:3(6Z,9Z,12Z)/20:1(11Z)/0:0) + Dihomo-gamma-Linolenoyl-CoA => Coenzyme A + TG(18:3(6Z,9Z,12Z)/20:1(11Z)/20:3(8Z,11Z,14Z)); catalysed by Diacylglycerol O-acyltransferase 1 (DGAT1)

Linked pathways:
Glycolysis via Dihydroxyacetone phosphate

Proteins:
Glycerol-3-phosphate acyltransferase 1, mitochondrial (GPAM, Q9HCL2); Glycerol-3-phosphate dehydrogenase [NAD(+)], cytoplasmic (GPD1, P21695); 1-acyl-sn-glycerol-3-phosphate acyltransferase alpha (AGPAT1, Q99943); Diacylglycerol O-acyltransferase 1 (DGAT1, O75907); Phosphatidate phosphatase LPIN1 (LPIN1, Q14693)

Metabolites:
Coenzyme A; DG(18:3(6Z,9Z,12Z)/20:1(11Z)/0:0); Dihomo-gamma-Linolenoyl-CoA; Dihydroxyacetone phosphate; Glycerol 3-phosphate; Gondoyl-CoA; Hydrogen Ion; LPA(18:3(6Z,9Z,12Z)/0:0); NAD; NADH; PA(18:3(6Z,9Z,12Z)/20:1(11Z)); Phosphate; TG(18:3(6Z,9Z,12Z)/20:1(11Z)/20:3(8Z,11Z,14Z)); Water; gamma-Linolenoyl-CoA

Description:
A triglyceride (TG, triacylglycerol, TAG, or triacylglyceride) is an ester derived from glycerol and three fatty acids. Triglycerides are the main constituents of body fat in humans and other animals, as well as vegetable fat. They are also present in the blood to enable the bidirectional transference of adipose fat and blood glucose from the liver, and are a major component of human skin oils. (Wikipedia) De novo biosynthesis of triglycerides is also known as the phosphatidic acid pathway, and it is mainly associated with the liver and adipose tissue. All membrane-localized enzymes are coloured dark green in the image. First, dihydroxyacetone phosphate (or glycerone phosphate) from glycolysis is used by the cytosolic enzyme glycerol-3-phosphate dehydrogenase [NAD(+)] to synthesize sn-glycerol 3-phosphate. Second, the mitochondrial outer membrane enzyme glycerol-3-phosphate acyltransferase esterifies an acyl-group to the sn-1 position of sn-glycerol 3-phosphate to form 1-acyl-sn-glycerol 3-phosphate (lysophosphatidic acid or LPA). The next three steps are localized to the endoplasmic reticulum membrane. The enzyme 1-acyl-sn-glycerol-3-phosphate acyltransferase converts LPA into phosphatidic acid (1,2-diacyl-sn-glycerol 3-phosphate) by esterifying an acyl-group to the sn-2 position of the glycerol backbone. Next, magnesium-dependent phosphatidate phosphatase catalyzes the conversion of phosphatidic acid into diacylglycerol. Last, the enzyme diacylglycerol O-acyltransferase synthesizes triacylglycerol from diacylglycerol and a fatty acyl-CoA.

References:
PMID 18238778, PMID 21873652, PMID 16214399, PMID 8944226, PMID 24549054, PMID 7772607, PMID 14702039, PMID 17974005